Pseudomonas_syringae_pv__syringae_B728a_SEED_model (roschlec/phdproject): Transport (part 2 of 2)
Organism: Pseudomonas syringae
156 reactions and 239 genes.
The model file names no subsystems; reactions are grouped by the subsystem or pathway that their identifiers have in BiGG, VMH, KEGG or MetaCyc, so a group may be only a fragment of its pathway.

- H2O [cytosol_0] + ATP [cytosol_0] + L-Glutamate [extracellular_0] -> ADP [cytosol_0] + Phosphate [cytosol_0] + L-Glutamate [cytosol_0] + H+ [cytosol_0]. ATP phosphohydrolase polar amino acid importing (EC 3.6.3.21), encoded by (fig|205918.64.peg.1083 or fig|205918.64.peg.3984) and (fig|205918.64.peg.3983 or fig|205918.64.peg.2192 or fig|205918.64.peg.1082) and (fig|205918.64.peg.1084 or fig|205918.64.peg.3985) and fig|205918.64.peg.3986.
- L-Glutamate [extracellular_0] + H+ [extracellular_0] <-> L-Glutamate [cytosol_0] + H+ [cytosol_0]. GLUt2, encoded by fig|205918.64.peg.169.
- H2O [cytosol_0] + ATP [cytosol_0] + Isethionate [extracellular_0] -> ADP [cytosol_0] + Phosphate [cytosol_0] + H+ [cytosol_0] + Isethionate [cytosol_0]. Isethionate transport via ABC system, encoded by (fig|205918.64.peg.4973 or fig|205918.64.peg.3300) and (fig|205918.64.peg.2551 or fig|205918.64.peg.4972 or fig|205918.64.peg.3666) and (fig|205918.64.peg.3665 or fig|205918.64.peg.4971).
- H2O [cytosol_0] + ATP [cytosol_0] + butanesulfonate [extracellular_0] -> ADP [cytosol_0] + Phosphate [cytosol_0] + H+ [cytosol_0] + butanesulfonate [cytosol_0]. butanesulfonate transport via ABC system, encoded by (fig|205918.64.peg.4973 or fig|205918.64.peg.3300) and (fig|205918.64.peg.3666 or fig|205918.64.peg.2551 or fig|205918.64.peg.4972) and (fig|205918.64.peg.3665 or fig|205918.64.peg.4971).
- H2O [cytosol_0] + ATP [cytosol_0] + BET [extracellular_0] -> ADP [cytosol_0] + Phosphate [cytosol_0] + H+ [cytosol_0] + BET [cytosol_0]. Glycine betaine transport via ABC system (EC 3.A.1.12.-), encoded by (fig|205918.64.peg.4337 or fig|205918.64.peg.4804) or (fig|205918.64.peg.4339 or fig|205918.64.peg.2951 or fig|205918.64.peg.4802 or fig|205918.64.peg.28).
- Phosphate [cytosol_0] + H+ [cytosol_0] -> Phosphate [extracellular_0] + H+ [extracellular_0]. Inorganic phosphate transporter (EC 2.A.20.-.-), encoded by fig|205918.64.peg.1788 or fig|205918.64.peg.4096.
- H+ [extracellular_0] + D-Mucic acid [extracellular_0] <-> H+ [cytosol_0] + D-Mucic acid [cytosol_0]. D galactarte transport via proton symport reversible (EC 2.A.3.1.-), encoded by fig|205918.64.peg.4312 or fig|205918.64.peg.2751.
- L-Tryptophan [extracellular_0] + H+ [extracellular_0] <-> L-Tryptophan [cytosol_0] + H+ [cytosol_0]. L-tryptophan transport in via proton symport (EC 2.A.3.1.-), encoded by fig|205918.64.peg.3648.
- 2 H+ [extracellular_0] + L-Malate [extracellular_0] <-> 2 H+ [cytosol_0] + L-Malate [cytosol_0]. Malate transport via proton symport (2 H), encoded by fig|205918.64.peg.3783.
- Formate [extracellular_0] + H+ [extracellular_0] <-> Formate [cytosol_0] + H+ [cytosol_0]. formate transport in via proton symport, encoded by fig|205918.64.peg.4754.
- H2O [cytosol_0] + ATP [cytosol_0] + Gly-Tyr [extracellular_0] -> ADP [cytosol_0] + Phosphate [cytosol_0] + H+ [cytosol_0] + Gly-Tyr [cytosol_0]. Gly-Try ABC transporters (EC 3.A.1.5.-), encoded by fig|205918.64.peg.2713 or (fig|205918.64.peg.1771 or fig|205918.64.peg.137 or fig|205918.64.peg.2936) or (fig|205918.64.peg.2712 or fig|205918.64.peg.4296) or (fig|205918.64.peg.4323 or fig|205918.64.peg.219 or fig|205918.64.peg.4321 or fig|205918.64.peg.4325 or fig|205918.64.peg.4322) or (fig|205918.64.peg.2293 or fig|205918.64.peg.1774 or fig|205918.64.peg.4294 or fig|205918.64.peg.2995 or fig|205918.64.peg.4006 or fig|205918.64.peg.2577).
- H2O [cytosol_0] + ATP [cytosol_0] + Sulfate [extracellular_0] -> ADP [cytosol_0] + Phosphate [cytosol_0] + Sulfate [cytosol_0] + H+ [cytosol_0]. sulfate transporting ATPase (EC 3.6.3.25), encoded by fig|205918.64.peg.1024 or (fig|205918.64.peg.81 and fig|205918.64.peg.79 and fig|205918.64.peg.80 and (fig|205918.64.peg.3443 or fig|205918.64.peg.82)).
- Sulfate [extracellular_0] + H+ [extracellular_0] <-> Sulfate [cytosol_0] + H+ [cytosol_0]. sulfate transport in via proton symport (EC 2.A.53.-.-), encoded by fig|205918.64.peg.3422 or fig|205918.64.peg.3128 or fig|205918.64.peg.26.
- H2O [cytosol_0] + ATP [cytosol_0] + fe3 [extracellular_0] -> ADP [cytosol_0] + Phosphate [cytosol_0] + H+ [cytosol_0] + fe3 [cytosol_0]. ATP phosphohydrolase ferric ion transporting (EC 3.6.3.30, 7.2.2.e), encoded by unknown gene.
- H+ [cytosol_0] + Na+ [extracellular_0] <-> H+ [extracellular_0] + Na+ [cytosol_0]. Proton sodium antiport, encoded by (fig|205918.64.peg.2357 or fig|205918.64.peg.5156) or (fig|205918.64.peg.4293 or fig|205918.64.peg.365).
- H+ [extracellular_0] + Myristic acid [extracellular_0] <-> H+ [cytosol_0] + Myristic acid [cytosol_0]. Tetradecanoate transport via proton symport, encoded by fig|205918.64.peg.3742.
- H+ [extracellular_0] + D-Glucarate [extracellular_0] <-> H+ [cytosol_0] + D-Glucarate [cytosol_0]. D glucarate transport via proton symport reversible (EC 2.A.3.1.-), encoded by fig|205918.64.peg.2751 or fig|205918.64.peg.4312.
- Mn2+ [extracellular_0] + H+ [extracellular_0] -> Mn2+ [cytosol_0] + H+ [cytosol_0]. manganese transport in via proton symport (EC 2.A.55.-.-), encoded by fig|205918.64.peg.2333.
- Co2+ [cytosol_0] <-> Co2+ [extracellular_0]. cobalt transport in/out via permease (no H+), encoded by fig|205918.64.peg.2560 or fig|205918.64.peg.2107 or fig|205918.64.peg.1789 or fig|205918.64.peg.1896.
- H2O [cytosol_0] + ATP [cytosol_0] + L-Methionine S-oxide [extracellular_0] -> ADP [cytosol_0] + Phosphate [cytosol_0] + H+ [cytosol_0] + L-Methionine S-oxide [cytosol_0]. L-methionine S-oxide transport via ABC system, encoded by (fig|205918.64.peg.352 or fig|205918.64.peg.283 or fig|205918.64.peg.329) and unknown gene and (fig|205918.64.peg.350 or fig|205918.64.peg.282).
- Cl- [cytosol_0] <-> Cl- [extracellular_0]. chlorideion transport out via diffusion, encoded by fig|205918.64.peg.1500.
- 2-Oxoglutarate [extracellular_0] + H+ [extracellular_0] <-> 2-Oxoglutarate [cytosol_0] + H+ [cytosol_0]. Transport of a ketoglutarate extracellular (EC 2.A.1.6.-), encoded by fig|205918.64.peg.2202.
- H2O [cytosol_0] + ATP [cytosol_0] + Hg2+ [cytosol_0] -> ADP [cytosol_0] + Phosphate [cytosol_0] + H+ [cytosol_0] + Hg2+ [extracellular_0]. Mercury (Hg+2) ABC transporter, encoded by fig|205918.64.peg.664 or fig|205918.64.peg.4929.
- H2O [cytosol_0] + ATP [cytosol_0] + Ala-Leu [extracellular_0] -> ADP [cytosol_0] + Phosphate [cytosol_0] + H+ [cytosol_0] + Ala-Leu [cytosol_0]. oligopeptide transporting ATPase (EC 3.6.3.23, 3.A.1.5.-), encoded by fig|205918.64.peg.2713 or (fig|205918.64.peg.1771 or fig|205918.64.peg.2936 or fig|205918.64.peg.137) or (fig|205918.64.peg.4296 or fig|205918.64.peg.2712) or (fig|205918.64.peg.4322 or fig|205918.64.peg.4325 or fig|205918.64.peg.4321 or fig|205918.64.peg.4323 or fig|205918.64.peg.219) or (fig|205918.64.peg.2293 or fig|205918.64.peg.1774 or fig|205918.64.peg.4294 or fig|205918.64.peg.2995 or fig|205918.64.peg.4006 or fig|205918.64.peg.2577).
- H2O [cytosol_0] + ATP [cytosol_0] + Nitrate [extracellular_0] -> ADP [cytosol_0] + Phosphate [cytosol_0] + H+ [cytosol_0] + Nitrate [cytosol_0]. nitrate transporting ATPase (EC 3.6.3.26, 7.3.2.e), encoded by fig|205918.64.peg.3674 or fig|205918.64.peg.2233 or fig|205918.64.peg.4915 or fig|205918.64.peg.2552 or fig|205918.64.peg.3671.
- 2 H+ [cytosol_0] + Nitrate [cytosol_0] + Ubiquinol-8 [cytosol_0] -> H2O [cytosol_0] + 2 H+ [extracellular_0] + Nitrite [cytosol_0] + Ubiquinone-8 [cytosol_0]. Nitrate reductase (Ubiquinol-8) (EC 1.7.99.4), encoded by fig|205918.64.peg.2114.
- H+ [extracellular_0] + Nitrate [extracellular_0] <-> H+ [cytosol_0] + Nitrate [cytosol_0]. nitrate transport in via proton symport, encoded by fig|205918.64.peg.2118 or fig|205918.64.peg.1724.
- H+ [extracellular_0] + Aminoethanol [extracellular_0] <-> H+ [cytosol_0] + Aminoethanol [cytosol_0]. ethanolamine transport in/out via proton symport (EC 2.A.3.5.-), encoded by fig|205918.64.peg.1856.
- H2O [cytosol_0] + ATP [cytosol_0] + L-Cysteate [extracellular_0] -> ADP [cytosol_0] + Phosphate [cytosol_0] + H+ [cytosol_0] + L-Cysteate [cytosol_0]. cysteate transport via ABC system, encoded by (fig|205918.64.peg.3666 or fig|205918.64.peg.2551 or fig|205918.64.peg.4972) and (fig|205918.64.peg.3665 or fig|205918.64.peg.4971) and (fig|205918.64.peg.3300 or fig|205918.64.peg.4973).
- H2O [cytosol_0] + ATP [cytosol_0] + gly-asp-L [extracellular_0] -> ADP [cytosol_0] + Phosphate [cytosol_0] + H+ [cytosol_0] + gly-asp-L [cytosol_0]. oligopeptide transporting ATPase (EC 3.6.3.23), encoded by fig|205918.64.peg.2713 or (fig|205918.64.peg.2936 or fig|205918.64.peg.137 or fig|205918.64.peg.1771) or (fig|205918.64.peg.4296 or fig|205918.64.peg.2712) or (fig|205918.64.peg.219 or fig|205918.64.peg.4323 or fig|205918.64.peg.4325 or fig|205918.64.peg.4321 or fig|205918.64.peg.4322) or (fig|205918.64.peg.2577 or fig|205918.64.peg.4006 or fig|205918.64.peg.2293 or fig|205918.64.peg.2995 or fig|205918.64.peg.4294 or fig|205918.64.peg.1774).
- H2O [cytosol_0] + ATP [cytosol_0] + Fe(III)dicitrate [extracellular_0] -> ADP [cytosol_0] + Phosphate [cytosol_0] + H+ [cytosol_0] + Fe(III)dicitrate [cytosol_0]. Fe(III)dicitrate-ABC transport (EC 3.6.3.34, 7.2.2.r), encoded by fig|205918.64.peg.677 and fig|205918.64.peg.675.
- Phosphate [extracellular_0] + 3 Na+ [extracellular_0] <-> Phosphate [cytosol_0] + 3 Na+ [cytosol_0]. phosphate transport inout via three Na plus symporter (EC 2.A.58.-.-), encoded by fig|205918.64.peg.68.
- H2O [cytosol_0] + ATP [cytosol_0] + L-Arginine [extracellular_0] -> ADP [cytosol_0] + Phosphate [cytosol_0] + L-Arginine [cytosol_0] + H+ [cytosol_0]. ATP phosphohydrolase polar amino acid importing (EC 3.6.3.21, 3.A.1.3.-), encoded by fig|205918.64.peg.5009.
- L-Arginine [extracellular_0] + Ornithine [cytosol_0] <-> L-Arginine [cytosol_0] + Ornithine [extracellular_0]. arginine/ornithine antiporter, encoded by fig|205918.64.peg.2719.
- H2O [cytosol_0] + ATP [cytosol_0] + Ornithine [extracellular_0] -> ADP [cytosol_0] + Phosphate [cytosol_0] + Ornithine [cytosol_0] + H+ [cytosol_0]. ornithine transport via ABC system (EC 3.6.3.21), encoded by fig|205918.64.peg.5008 or fig|205918.64.peg.982 or fig|205918.64.peg.3949.
- H2O [cytosol_0] + ATP [cytosol_0] + MOPS [extracellular_0] -> ADP [cytosol_0] + Phosphate [cytosol_0] + H+ [cytosol_0] + MOPS [cytosol_0]. MOPS transport via ABC system, encoded by (fig|205918.64.peg.4971 or fig|205918.64.peg.3665) and (fig|205918.64.peg.3666 or fig|205918.64.peg.4972 or fig|205918.64.peg.2551) and (fig|205918.64.peg.4973 or fig|205918.64.peg.3300).
- 0.5 O2 [cytosol_0] + 2 H+ [cytosol_0] + Menaquinol 8 [cytosol_0] -> H2O [cytosol_0] + 2 H+ [extracellular_0] + Menaquinone 8 [cytosol_0]. cytochrome oxidase bd (menaquinol-8: 2 protons), encoded by fig|205918.64.peg.1154 or fig|205918.64.peg.1156 or fig|205918.64.peg.2019 or fig|205918.64.peg.1157 or fig|205918.64.peg.1155.
- H+ [extracellular_0] + HYXN [extracellular_0] <-> H+ [cytosol_0] + HYXN [cytosol_0]. Hypoxanthine ion-coupled transport, encoded by fig|205918.64.peg.4379.
- H2O [cytosol_0] + ATP [cytosol_0] + Sulfoacetate [extracellular_0] -> ADP [cytosol_0] + Phosphate [cytosol_0] + H+ [cytosol_0] + Sulfoacetate [cytosol_0]. sulfoacetate transport via ABC system, encoded by (fig|205918.64.peg.3300 or fig|205918.64.peg.4973) and (fig|205918.64.peg.4972 or fig|205918.64.peg.2551 or fig|205918.64.peg.3666) and (fig|205918.64.peg.4971 or fig|205918.64.peg.3665).
- H2O [cytosol_0] + ATP [cytosol_0] + gly-pro-L [extracellular_0] -> ADP [cytosol_0] + Phosphate [cytosol_0] + H+ [cytosol_0] + gly-pro-L [cytosol_0]. Dipeptide transport via ABC system (gly-pro-L) (EC 3.A.1.5.-), encoded by fig|205918.64.peg.2713 or (fig|205918.64.peg.137 or fig|205918.64.peg.2936 or fig|205918.64.peg.1771) or (fig|205918.64.peg.2712 or fig|205918.64.peg.4296) or (fig|205918.64.peg.4322 or fig|205918.64.peg.4325 or fig|205918.64.peg.4321 or fig|205918.64.peg.219 or fig|205918.64.peg.4323) or (fig|205918.64.peg.2995 or fig|205918.64.peg.1774 or fig|205918.64.peg.4294 or fig|205918.64.peg.2293 or fig|205918.64.peg.2577 or fig|205918.64.peg.4006).
- H2O [cytosol_0] + ATP [cytosol_0] + H2S2O3 [extracellular_0] -> ADP [cytosol_0] + Phosphate [cytosol_0] + H+ [cytosol_0] + H2S2O3 [cytosol_0]. thiosulfate transport via ABC system (EC 3.6.3.25, 7.3.2.d), encoded by (fig|205918.64.peg.3443 or fig|205918.64.peg.82) or fig|205918.64.peg.79.
- H2O [cytosol_0] + ATP [cytosol_0] + Maltohexaose [extracellular_0] -> ADP [cytosol_0] + Phosphate [cytosol_0] + H+ [cytosol_0] + Maltohexaose [cytosol_0]. maltohexaose transport via ABC system, encoded by fig|205918.64.peg.767 or fig|205918.64.peg.765 or fig|205918.64.peg.764 or fig|205918.64.peg.763 or fig|205918.64.peg.766.
- H2O [cytosol_0] + ATP [cytosol_0] + Gly-Leu [extracellular_0] -> ADP [cytosol_0] + Phosphate [cytosol_0] + H+ [cytosol_0] + Gly-Leu [cytosol_0]. Gly-Leu ABC transporters (EC 3.A.1.5.-), encoded by fig|205918.64.peg.2713 or (fig|205918.64.peg.1771 or fig|205918.64.peg.2936 or fig|205918.64.peg.137) or (fig|205918.64.peg.4296 or fig|205918.64.peg.2712) or (fig|205918.64.peg.4325 or fig|205918.64.peg.4321 or fig|205918.64.peg.219 or fig|205918.64.peg.4323 or fig|205918.64.peg.4322) or (fig|205918.64.peg.2577 or fig|205918.64.peg.4006 or fig|205918.64.peg.2293 or fig|205918.64.peg.2995 or fig|205918.64.peg.4294 or fig|205918.64.peg.1774).
- H+ [extracellular_0] + Cyanate [extracellular_0] <-> H+ [cytosol_0] + Cyanate [cytosol_0]. Cyanate transport via proton symport, encoded by fig|205918.64.peg.1086 or fig|205918.64.peg.3378.
- H+ [extracellular_0] + L-Tyrosine [extracellular_0] <-> H+ [cytosol_0] + L-Tyrosine [cytosol_0]. TYRt6 (EC 2.A.3.1.-), encoded by fig|205918.64.peg.3648.
- H2O [cytosol_0] + ATP [cytosol_0] + L-Isoleucine [extracellular_0] -> ADP [cytosol_0] + Phosphate [cytosol_0] + H+ [cytosol_0] + L-Isoleucine [cytosol_0]. nonpolar amino acid transporting ATPase (EC 3.6.3.22), encoded by (fig|205918.64.peg.3923 or fig|205918.64.peg.609) or fig|205918.64.peg.605 or (fig|205918.64.peg.607 or fig|205918.64.peg.3921) or (fig|205918.64.peg.608 or fig|205918.64.peg.3922) or (fig|205918.64.peg.606 or fig|205918.64.peg.3920).
- H+ [extracellular_0] + K+ [cytosol_0] <-> H+ [cytosol_0] + K+ [extracellular_0]. potassium transport out via proton antiport (EC 2.A.37.-.-), encoded by fig|205918.64.peg.3661 or fig|205918.64.peg.16.
- O2 [extracellular_0] <-> O2 [cytosol_0]. O2 transport via diffusion, encoded by unknown gene.
- H+ [extracellular_0] + Choline [extracellular_0] <-> H+ [cytosol_0] + Choline [cytosol_0]. choline transport via proton symport, encoded by fig|205918.64.peg.4919.
- H2O [cytosol_0] + ATP [cytosol_0] + gly-glu-L [extracellular_0] -> ADP [cytosol_0] + Phosphate [cytosol_0] + H+ [cytosol_0] + gly-glu-L [cytosol_0]. Dipeptide transport via ABC system (gly-glu), encoded by fig|205918.64.peg.2713 or (fig|205918.64.peg.1771 or fig|205918.64.peg.137 or fig|205918.64.peg.2936) or (fig|205918.64.peg.4296 or fig|205918.64.peg.2712) or (fig|205918.64.peg.4322 or fig|205918.64.peg.219 or fig|205918.64.peg.4323 or fig|205918.64.peg.4325 or fig|205918.64.peg.4321) or (fig|205918.64.peg.4006 or fig|205918.64.peg.2577 or fig|205918.64.peg.2293 or fig|205918.64.peg.4294 or fig|205918.64.peg.1774 or fig|205918.64.peg.2995).
- H+ [extracellular_0] + L-Valine [extracellular_0] <-> H+ [cytosol_0] + L-Valine [cytosol_0]. L-valine transport in via proton symport, encoded by fig|205918.64.peg.2029.
- H2O [cytosol_0] + ATP [cytosol_0] + methanesulfonate [extracellular_0] -> ADP [cytosol_0] + Phosphate [cytosol_0] + H+ [cytosol_0] + methanesulfonate [cytosol_0]. methanesulfonate transport via ABC system, encoded by (fig|205918.64.peg.4973 or fig|205918.64.peg.3300) and (fig|205918.64.peg.4971 or fig|205918.64.peg.3665) and (fig|205918.64.peg.2551 or fig|205918.64.peg.4972 or fig|205918.64.peg.3666).
- H2O [cytosol_0] + ATP [cytosol_0] + Ala-Gln [extracellular_0] -> ADP [cytosol_0] + Phosphate [cytosol_0] + H+ [cytosol_0] + Ala-Gln [cytosol_0]. oligopeptide transporting ATPase (EC 3.6.3.23, 3.A.1.5.-), encoded by fig|205918.64.peg.2713 or (fig|205918.64.peg.137 or fig|205918.64.peg.2936 or fig|205918.64.peg.1771) or (fig|205918.64.peg.4296 or fig|205918.64.peg.2712) or (fig|205918.64.peg.4322 or fig|205918.64.peg.4325 or fig|205918.64.peg.4321 or fig|205918.64.peg.4323 or fig|205918.64.peg.219) or (fig|205918.64.peg.2293 or fig|205918.64.peg.2995 or fig|205918.64.peg.1774 or fig|205918.64.peg.4294 or fig|205918.64.peg.2577 or fig|205918.64.peg.4006).
- H+ [extracellular_0] + Uracil [extracellular_0] <-> H+ [cytosol_0] + Uracil [cytosol_0]. Uracil permease (EC 2.A.40.-.-), encoded by fig|205918.64.peg.976.
- H2O [cytosol_0] + ATP [cytosol_0] + L-Glutamine [extracellular_0] -> ADP [cytosol_0] + Phosphate [cytosol_0] + L-Glutamine [cytosol_0] + H+ [cytosol_0]. ATP phosphohydrolase polar amino acid importing (EC 3.6.3.21, 7.4.2.1), encoded by unknown genes and fig|205918.64.peg.2539.
- H2O [cytosol_0] + ATP [cytosol_0] + met-L-ala-L [extracellular_0] -> ADP [cytosol_0] + Phosphate [cytosol_0] + H+ [cytosol_0] + met-L-ala-L [cytosol_0]. Dipeptide transport via ABC system (met-ala) (EC 3.A.1.5.-), encoded by fig|205918.64.peg.2713 or (fig|205918.64.peg.2936 or fig|205918.64.peg.137 or fig|205918.64.peg.1771) or (fig|205918.64.peg.4296 or fig|205918.64.peg.2712) or (fig|205918.64.peg.4322 or fig|205918.64.peg.4321 or fig|205918.64.peg.4325 or fig|205918.64.peg.219 or fig|205918.64.peg.4323) or (fig|205918.64.peg.2293 or fig|205918.64.peg.1774 or fig|205918.64.peg.4294 or fig|205918.64.peg.2995 or fig|205918.64.peg.4006 or fig|205918.64.peg.2577).
- H2O [cytosol_0] + ATP [cytosol_0] + L-Valine [extracellular_0] -> ADP [cytosol_0] + Phosphate [cytosol_0] + H+ [cytosol_0] + L-Valine [cytosol_0]. nonpolar amino acid transporting ATPase (EC 3.6.3.22), encoded by (fig|205918.64.peg.609 or fig|205918.64.peg.3923) or fig|205918.64.peg.605 or (fig|205918.64.peg.3921 or fig|205918.64.peg.607) or (fig|205918.64.peg.3922 or fig|205918.64.peg.608) or (fig|205918.64.peg.3920 or fig|205918.64.peg.606).
- H2O [cytosol_0] + ATP [cytosol_0] + gly-asn-L [extracellular_0] -> ADP [cytosol_0] + Phosphate [cytosol_0] + H+ [cytosol_0] + gly-asn-L [cytosol_0]. Dipeptide transport via ABC system (gly-asn) (EC 3.A.1.5.-), encoded by fig|205918.64.peg.2713 or (fig|205918.64.peg.1771 or fig|205918.64.peg.137 or fig|205918.64.peg.2936) or (fig|205918.64.peg.2712 or fig|205918.64.peg.4296) or (fig|205918.64.peg.4322 or fig|205918.64.peg.4321 or fig|205918.64.peg.4325 or fig|205918.64.peg.4323 or fig|205918.64.peg.219) or (fig|205918.64.peg.2995 or fig|205918.64.peg.1774 or fig|205918.64.peg.4294 or fig|205918.64.peg.2293 or fig|205918.64.peg.2577 or fig|205918.64.peg.4006).
- H+ [extracellular_0] + ocdca [extracellular_0] <-> H+ [cytosol_0] + ocdca [cytosol_0]. Octadecanoate transport via proton symport, encoded by fig|205918.64.peg.3742.
- K+ [extracellular_0] <-> K+ [cytosol_0]. Potassium uptake (EC 1.A.1.-.-), encoded by fig|205918.64.peg.3613 or fig|205918.64.peg.4573 or fig|205918.64.peg.504.
- H2O [cytosol_0] + ATP [cytosol_0] + Ala-His [extracellular_0] -> ADP [cytosol_0] + Phosphate [cytosol_0] + H+ [cytosol_0] + Ala-His [cytosol_0]. oligopeptide transporting ATPase (EC 3.6.3.23, 3.A.1.5.-), encoded by fig|205918.64.peg.2713 or (fig|205918.64.peg.1771 or fig|205918.64.peg.2936 or fig|205918.64.peg.137) or (fig|205918.64.peg.4296 or fig|205918.64.peg.2712) or (fig|205918.64.peg.4322 or fig|205918.64.peg.4325 or fig|205918.64.peg.4321 or fig|205918.64.peg.4323 or fig|205918.64.peg.219) or (fig|205918.64.peg.4006 or fig|205918.64.peg.2577 or fig|205918.64.peg.1774 or fig|205918.64.peg.4294 or fig|205918.64.peg.2995 or fig|205918.64.peg.2293).
- H2O [cytosol_0] + ATP [cytosol_0] + Thiamin [extracellular_0] -> ADP [cytosol_0] + Phosphate [cytosol_0] + H+ [cytosol_0] + Thiamin [cytosol_0]. thiamine transport via ABC system (EC 7.6.2.p), encoded by fig|205918.64.peg.1617 and unknown genes.
- L-Phenylalanine [extracellular_0] + H+ [extracellular_0] <-> L-Phenylalanine [cytosol_0] + H+ [cytosol_0]. PHEt6 (EC 2.A.3.1.-), encoded by fig|205918.64.peg.3648 and unknown gene.
- CO2 [extracellular_0] <-> CO2 [cytosol_0]. CO2 transporter via diffusion, encoded by unknown gene.
- Menaquinone 7 [extracellular_0] -> Menaquinone 7 [cytosol_0]. Menaquinone transport, encoded by unknown gene.
- L-Proline [extracellular_0] + Na+ [extracellular_0] <-> L-Proline [cytosol_0] + Na+ [cytosol_0]. Na plus Proline L symporter, encoded by fig|205918.64.peg.510.
- L-Proline [cytosol_0] <-> L-Proline [extracellular_0]. EX_pro_L_e, encoded by fig|205918.64.peg.3841 or fig|205918.64.peg.2961 or fig|205918.64.peg.3837 or fig|205918.64.peg.5129 or fig|205918.64.peg.1695 or fig|205918.64.peg.2334 or fig|205918.64.peg.3874 or fig|205918.64.peg.3184.
- H2O [cytosol_0] + ATP [cytosol_0] + L-Proline [extracellular_0] -> ADP [cytosol_0] + Phosphate [cytosol_0] + H+ [cytosol_0] + L-Proline [cytosol_0]. nonpolar amino acid transporting ATPase (EC 3.6.3.22), encoded by (fig|205918.64.peg.4337 or fig|205918.64.peg.4804) or (fig|205918.64.peg.4339 or fig|205918.64.peg.2951 or fig|205918.64.peg.4802 or fig|205918.64.peg.28).
- H+ [extracellular_0] + L-Proline [extracellular_0] <-> H+ [cytosol_0] + L-Proline [cytosol_0]. L-proline transport in via proton symport, encoded by fig|205918.64.peg.1695 or fig|205918.64.peg.2334 or fig|205918.64.peg.5129 or fig|205918.64.peg.3874 or fig|205918.64.peg.3184 or fig|205918.64.peg.3841 or fig|205918.64.peg.2961 or fig|205918.64.peg.3837.
- H2O [cytosol_0] + ATP [cytosol_0] + Cu2+ [extracellular_0] -> ADP [cytosol_0] + Phosphate [cytosol_0] + Cu2+ [cytosol_0] + H+ [cytosol_0]. Copper transport via ABC system, encoded by fig|205918.64.peg.664 or fig|205918.64.peg.3484 or fig|205918.64.peg.4929.
- H2O [cytosol_0] + ATP [cytosol_0] + Cu2+ [cytosol_0] -> ADP [cytosol_0] + Phosphate [cytosol_0] + Cu2+ [extracellular_0] + H+ [cytosol_0]. Copper transporting ATPase (EC 3.6.3.-, 3.6.3.4, 3.A.3.-.-), encoded by fig|205918.64.peg.664 or fig|205918.64.peg.3484 or fig|205918.64.peg.4929.
- H2O [cytosol_0] + ATP [cytosol_0] + Zn2+ [extracellular_0] -> ADP [cytosol_0] + Phosphate [cytosol_0] + Zn2+ [cytosol_0] + H+ [cytosol_0]. zinc transport via ABC system (EC 3.A.1.15.-, 7.2.2.s), encoded by (fig|205918.64.peg.276 or fig|205918.64.peg.2397) and (fig|205918.64.peg.2399 or fig|205918.64.peg.274) and (fig|205918.64.peg.277 or fig|205918.64.peg.2398).
- Zn2+ [cytosol_0] + H+ [extracellular_0] + K+ [extracellular_0] <-> Zn2+ [extracellular_0] + H+ [cytosol_0] + K+ [cytosol_0]. ZN2t4, encoded by fig|205918.64.peg.1521.
- H2O [cytosol_0] + ATP [cytosol_0] + L-Lysine [extracellular_0] -> ADP [cytosol_0] + Phosphate [cytosol_0] + L-Lysine [cytosol_0] + H+ [cytosol_0]. ATP phosphohydrolase polar amino acid importing (EC 3.6.3.21), encoded by fig|205918.64.peg.5008 or fig|205918.64.peg.982 or fig|205918.64.peg.3949.
- L-Lysine [cytosol_0] + H+ [extracellular_0] <-> L-Lysine [extracellular_0] + H+ [cytosol_0]. L lysine transport out via proton antiport reversible, encoded by fig|205918.64.peg.3284.
- H2O [cytosol_0] + ATP [cytosol_0] + Mg [extracellular_0] -> ADP [cytosol_0] + Phosphate [cytosol_0] + H+ [cytosol_0] + Mg [cytosol_0]. Mg2 plus importing ATPase (EC 3.6.3.2, 7.2.2.m), encoded by unknown gene.
- Mg [cytosol_0] <-> Mg [extracellular_0]. magnesium transport in/out via permease (no H+) (EC 1.A.35.-.-), encoded by fig|205918.64.peg.1896 or fig|205918.64.peg.1789 or fig|205918.64.peg.2560 or fig|205918.64.peg.2107.
- H2O [cytosol_0] + ATP [cytosol_0] + D-Ribose [extracellular_0] -> ADP [cytosol_0] + Phosphate [cytosol_0] + H+ [cytosol_0] + D-Ribose [cytosol_0]. monosaccharide transporting ATPase (EC 3.6.3.17), encoded by fig|205918.64.peg.2172 and (fig|205918.64.peg.2173 or fig|205918.64.peg.2908) and (fig|205918.64.peg.2604 or fig|205918.64.peg.1179 or fig|205918.64.peg.779 or fig|205918.64.peg.1011 or fig|205918.64.peg.1180 or fig|205918.64.peg.2174) and fig|205918.64.peg.2177.
- H2O [cytosol_0] + ATP [cytosol_0] + D-Ribose [cytosol_0] -> ADP [cytosol_0] + Phosphate [cytosol_0] + H+ [cytosol_0] + D-Ribose [extracellular_0]. D-ribose transport out via ABC system (EC 3.A.1.2.-), encoded by fig|205918.64.peg.2177 and (fig|205918.64.peg.779 or fig|205918.64.peg.2604 or fig|205918.64.peg.1179 or fig|205918.64.peg.1180 or fig|205918.64.peg.2174 or fig|205918.64.peg.1011) and (fig|205918.64.peg.2908 or fig|205918.64.peg.2173) and fig|205918.64.peg.2172.